A KEGG organism pathway
Organism: Escherichia coli O18:K1 PMV-1 (ExPEC) (Prokaryotes > Bacteria > Enterobacteria > Escherichia)
Genes are placed on KEGG's reference pathway by orthology. The organism may not use every step.

[Reaction sequence 1]
(1) Pyruvate + Thiamin diphosphate => 2-(alpha-Hydroxyethyl)thiamine diphosphate. Pyruvate + Thiamin diphosphate <=> 2-(alpha-Hydroxyethyl)thiamine diphosphate + CO2 (R00014, EC 1.2.4.1). Catalysed by pyruvate dehydrogenase E1 component: aceE (ECOPMV1_00120).
(2) 2-(alpha-Hydroxyethyl)thiamine diphosphate + Enzyme N6-(lipoyl)lysine <=> [Dihydrolipoyllysine-residue acetyltransferase] S-acetyldihydrolipoyllysine + Thiamin diphosphate (R03270, EC 1.2.4.1). Catalysed by pyruvate dehydrogenase E1 component: aceE.
(3) [Dihydrolipoyllysine-residue acetyltransferase] S-acetyldihydrolipoyllysine => Acetyl-CoA + Enzyme N6-(dihydrolipoyl)lysine. Acetyl-CoA + Enzyme N6-(dihydrolipoyl)lysine <=> CoA + [Dihydrolipoyllysine-residue acetyltransferase] S-acetyldihydrolipoyllysine (R02569, EC 2.3.1.12). Catalysed by pyruvate dehydrogenase E2 component (dihydrolipoyllysine-residue acetyltransferase): aceF (ECOPMV1_00121).
* Alternative to steps 1-3: Pyruvate => Acetyl-CoA. Pyruvate + CoA + NAD+ <=> Acetyl-CoA + CO2 + NADH + H+ (R00209, EC 1.2.1.104). Catalysed by pyruvate dehydrogenase E1 component: aceE; dihydrolipoyl dehydrogenase: lpdA_1 (ECOPMV1_00122), lpd (ECOPMV1_04499); pyruvate dehydrogenase E2 component (dihydrolipoyllysine-residue acetyltransferase): aceF. Alternatively: 2 Reduced ferredoxin + Acetyl-CoA + CO2 + 2 H+ <=> 2 Oxidized ferredoxin + Pyruvate + CoA (R01196, EC 1.2.7.1). Catalysed by pyruvate-ferredoxin/flavodoxin oxidoreductase: porA (ECOPMV1_01547). Alternatively: Pyruvate + CoA + Oxidized flavodoxin <=> Acetyl-CoA + CO2 + Reduced flavodoxin (R10866, EC 1.2.8.1). Catalysed by pyruvate-ferredoxin/flavodoxin oxidoreductase: porA.
(4) Enzyme N6-(dihydrolipoyl)lysine <=> Enzyme N6-(lipoyl)lysine. Enzyme N6-(dihydrolipoyl)lysine + NAD+ <=> Enzyme N6-(lipoyl)lysine + NADH + H+ (R07618, EC 1.8.1.4). Catalysed by dihydrolipoyl dehydrogenase: lpdA_1, lpd.

[Reaction sequence 2]
(1) Octanoyl-[acp] => [Lipoyl-carrier protein E2]-N6-octanoyl-L-lysine. Octanoyl-[acp] + Lipoyl-carrier protein E2 <=> [Lipoyl-carrier protein E2]-N6-octanoyl-L-lysine + Acyl-carrier protein (R12427, EC 2.3.1.181). Catalysed by lipoyl(octanoyl) transferase: lipB (ECOPMV1_00647).
(2) [Lipoyl-carrier protein E2]-N6-octanoyl-L-lysine => Enzyme N6-(dihydrolipoyl)lysine. [Lipoyl-carrier protein E2]-N6-octanoyl-L-lysine + [Fe-S] cluster scaffold protein carrying a [4Fe-4S]2+ cluster + 2 S-Adenosyl-L-methionine + 2 Reduced [2Fe-2S] ferredoxin + 8 H+ <=> Enzyme N6-(dihydrolipoyl)lysine + [Fe-S] cluster scaffold protein + 2 Hydrogen sulfide + 4 Fe2+ + 2 L-Methionine + 2 5'-Deoxyadenosine + 2 Oxidized [2Fe-2S] ferredoxin (R12423, EC 2.8.1.8). Catalysed by lipoyl synthase: lipA (ECOPMV1_00646).
(3) From the substrate of step 1: Octanoyl-[acp] => [Glycine cleavage system H]-N6-octanoyl-L-lysine. Octanoyl-[acp] + Glycine cleavage system H <=> [Glycine cleavage system H]-N6-octanoyl-L-lysine + Acyl-carrier protein (R12428, EC 2.3.1.181). Catalysed by lipoyl(octanoyl) transferase: lipB.
(4) [Glycine cleavage system H]-N6-octanoyl-L-lysine => Dihydrolipoylprotein. [Glycine cleavage system H]-N6-octanoyl-L-lysine + [Fe-S] cluster scaffold protein carrying a [4Fe-4S]2+ cluster + 2 S-Adenosyl-L-methionine + 2 Reduced [2Fe-2S] ferredoxin + 8 H+ <=> Dihydrolipoylprotein + [Fe-S] cluster scaffold protein + 2 Hydrogen sulfide + 4 Fe2+ + 2 L-Methionine + 2 5'-Deoxyadenosine + 2 Oxidized [2Fe-2S] ferredoxin (R12424, EC 2.8.1.8). Catalysed by lipoyl synthase: lipA.

[Reaction sequence 3]
(1) Glycine + Lipoylprotein <=> [Protein]-S8-aminomethyldihydrolipoyllysine + CO2 (R03425, EC 1.4.4.2). Catalysed by glycine cleavage system P protein (glycine dehydrogenase): gcvP (ECOPMV1_03174).
(2) [Protein]-S8-aminomethyldihydrolipoyllysine + Tetrahydrofolate <=> Dihydrolipoylprotein + 5,10-Methylenetetrahydrofolate + Ammonia (R04125, EC 2.1.2.10). Catalysed by glycine cleavage system T protein (aminomethyltransferase): gcvT (ECOPMV1_03176).
(3) Dihydrolipoylprotein <=> Lipoylprotein. Dihydrolipoylprotein + NAD+ <=> Lipoylprotein + NADH + H+ (R03815, EC 1.8.1.4). Catalysed by dihydrolipoyl dehydrogenase: lpdA_1, lpd.
(4) From the substrate of step 2: Glycine + Tetrahydrofolate => Ammonia + 5,10-Methylenetetrahydrofolate. Glycine + Tetrahydrofolate + NAD+ <=> 5,10-Methylenetetrahydrofolate + Ammonia + CO2 + NADH + H+ (R01221, EC 1.4.1.27). Catalysed by glycine cleavage system P protein (glycine dehydrogenase): gcvP; dihydrolipoyl dehydrogenase: lpdA_1, lpd; glycine cleavage system T protein (aminomethyltransferase): gcvT; glycine cleavage system H protein: gcvH (ECOPMV1_03175).

[Further reactions]
* 2-Oxoglutarate + Thiamin diphosphate => 3-Carboxy-1-hydroxypropyl-ThPP. 2-Oxoglutarate + Thiamin diphosphate <=> 3-Carboxy-1-hydroxypropyl-ThPP + CO2 (R00621, EC 1.2.4.2). Catalysed by 2-oxoglutarate dehydrogenase E1 component: sucA_1 (ECOPMV1_00729), sucA_2 (ECOPMV1_04497).
* 3-Carboxy-1-hydroxypropyl-ThPP + Enzyme N6-(lipoyl)lysine <=> [Dihydrolipoyllysine-residue succinyltransferase] S-succinyldihydrolipoyllysine + Thiamin diphosphate (R03316, EC 1.2.4.2). Catalysed by 2-oxoglutarate dehydrogenase E1 component: sucA_1, sucA_2.
* [Dihydrolipoyllysine-residue succinyltransferase] S-glutaryldihydrolipoyllysine => Enzyme N6-(dihydrolipoyl)lysine + Glutaryl-CoA. Glutaryl-CoA + Enzyme N6-(dihydrolipoyl)lysine <=> CoA + [Dihydrolipoyllysine-residue succinyltransferase] S-glutaryldihydrolipoyllysine (R02571, EC 2.3.1.61). Catalysed by 2-oxoglutarate dehydrogenase E2 component (dihydrolipoamide succinyltransferase): sucB_1 (ECOPMV1_00730), sucB_2 (ECOPMV1_04498).
* [Dihydrolipoyllysine-residue succinyltransferase] S-succinyldihydrolipoyllysine => Succinyl-CoA + Enzyme N6-(dihydrolipoyl)lysine. Succinyl-CoA + Enzyme N6-(dihydrolipoyl)lysine <=> CoA + [Dihydrolipoyllysine-residue succinyltransferase] S-succinyldihydrolipoyllysine (R02570, EC 2.3.1.61). Catalysed by 2-oxoglutarate dehydrogenase E2 component (dihydrolipoamide succinyltransferase): sucB_1, sucB_2.
* (R)-Lipoate => Lipoyl-AMP. ATP + (R)-Lipoate <=> Diphosphate + Lipoyl-AMP (R07770, EC 6.3.1.20). Catalysed by lipoate---protein ligase: lplA (ECOPMV1_04846).
* Octanoic acid => [Lipoyl-carrier protein E2]-N6-octanoyl-L-lysine. ATP + Octanoic acid + Lipoyl-carrier protein E2 <=> [Lipoyl-carrier protein E2]-N6-octanoyl-L-lysine + AMP + Diphosphate (R12429, EC 6.3.1.20). Catalysed by lipoate---protein ligase: lplA.
* (R)-Lipoate => Lipoylprotein. ATP + (R)-Lipoate + Glycine cleavage system H <=> Lipoylprotein + AMP + Diphosphate (R12433, EC 6.3.1.20). Catalysed by lipoate---protein ligase: lplA.
* Dihydrolipoate => Dihydrolipoyl-AMP. ATP + Dihydrolipoate <=> Dihydrolipoyl-AMP + Diphosphate (R12434). Catalysed by lipoate---protein ligase: lplA.
* (R)-Lipoate => Enzyme N6-(lipoyl)lysine. ATP + (R)-Lipoate + Lipoyl-carrier protein E2 <=> Enzyme N6-(lipoyl)lysine + AMP + Diphosphate (R12449, EC 6.3.1.20). Catalysed by lipoate---protein ligase: lplA.

This pathway is Lipoic acid metabolism - Escherichia coli O18:K1 PMV-1 (ExPEC).
KEGG pathway ecoi00785
Class: Metabolism > Metabolism of cofactors and vitamins

[Modules complete in this genome]
* Glycine cleavage system (M00621)
* Pyruvate oxidation, pyruvate => acetyl-CoA (M00307)
* Lipoic acid biosynthesis, plants and bacteria, octanoyl-ACP => dihydrolipoyl-E2/H (M00881)
